One subsystem of Path2Models BMID000000142651, a genome-scale metabolic model of Morganella morganii subsp. morganii KT: 21 reactions and 29 genes.
The model assigns no subsystems; reactions are grouped by the KEGG pathway of their KEGG reaction, so a group may be only a fragment of its pathway. Arrows are two-way because the pipeline did not curate directions.

1. isocitrate hydro-lyase (cis-aconitate-forming), EC 4.2.1.3
   H2O + cis-aconitate(3-) ⇌ isocitrate(3-)  (intracellular)
   Genes: MU9_2267 or MU9_3034
   KEGG R01900

2. citrate hydro-lyase (cis-aconitate-forming), EC 4.2.1.3, 4.2.1.4
   H2O + cis-aconitate(3-) ⇌ citrate  (intracellular)
   Genes: MU9_2267 or MU9_3034
   KEGG R01325

3. acetyl-CoA:oxaloacetate C-acetyltransferase (thioester-hydrolysing), EC 2.3.3.1, 2.3.3.3, 4.1.3.7
   H2O + acetyl-CoA(4-) + oxaloacetate ⇌ H(+) + CoA + citrate  (intracellular)
   Genes: MU9_1381
   KEGG R00351

4. Acetyl-CoA:acetyl-CoA C-acetyltransferase, EC 2.3.1.16, 2.3.1.9
   CoA + acetoacetyl-CoA(4-) ⇌ 2 acetyl-CoA(4-)  (intracellular)
   Genes: MU9_369
   KEGG R00238

5. L-Glutamate:ammonia ligase (ADP-forming), EC 6.3.1.2
   H(+) + L-glutamine zwitterion + ADP + phosphate ⇌ NH4(+) + ATP + L-glutamate  (intracellular)
   Genes: MU9_612 or MU9_1244 or MU9_2588 or MU9_486
   KEGG R00253

6. glycine synthase, EC 1.4.4.2, 1.8.1.4, 2.1.2.10
   glycine + (6S)-5,6,7,8-tetrahydrofolate + NAD(+) ⇌ NADH(2-) + CO(2) + NH4(+) + (6R)-5,10-methylenetetrahydrofolate  (intracellular)
   Genes: MU9_3018 or MU9_3019
   KEGG R01221

7. Formate:NAD+ oxidoreductase, EC 1.2.1.2
   formate + NAD(+) ⇌ NADH(2-) + CO(2)  (intracellular)
   Genes: MU9_1136 or MU9_1137 or MU9_1138 or MU9_1580 or MU9_3435 or MU9_3436 or MU9_507 or MU9_508 or MU9_509 or MU9_510
   KEGG R00519

8. (S)-malate:NAD+ oxidoreductase, EC 1.1.1.299, 1.1.1.37, 1.1.1.38
   H(+) + NADH(2-) + oxaloacetate ⇌ NAD(+) + (S)-malate  (intracellular)
   Genes: MU9_191
   KEGG R00342

9. D-Glycerate:NAD+ 2-oxidoreductase, EC 1.1.1.26, 1.1.1.29, 1.1.1.79, 1.1.1.81
   H(+) + NADH(2-) + 3-hydroxypyruvate ⇌ D-glycerate + NAD(+)  (intracellular)
   Genes: MU9_1998
   KEGG R01388

10. ATP:(R)-glycerate 3-phosphotransferase, EC 2.7.1.31
   H(+) + 3-phospho-D-glycerate + ADP ⇌ D-glycerate + ATP  (intracellular)
   Genes: MU9_3405
   KEGG R01514

11. D-Glycerate:NADP+ 2-oxidoreductase, EC 1.1.1.79, 1.1.1.81, 1.1.1.92
   H(+) + 3-hydroxypyruvate + NADPH ⇌ D-glycerate + NADP(+)  (intracellular)
   Genes: MU9_1998
   KEGG R01392

12. glycolate:NADP+ oxidoreductase, EC 1.1.1.26, 1.1.1.79
   H(+) + NADPH + glyoxylate ⇌ glycolate + NADP(+)  (intracellular)
   Genes: MU9_1998
   KEGG R00465

13. 2-Phosphoglycolate phosphohydrolase, EC 3.1.3.18
   H2O + 2-phosphonatoglycolate(3-) ⇌ glycolate + phosphate  (intracellular)
   Genes: MU9_404
   KEGG R01334

14. Glycolate:oxygen 2-oxidoreductase, EC 1.1.3.-, 1.1.3.15
   hydrogen peroxide + glyoxylate ⇌ glycolate + dioxygen  (intracellular)
   Genes: MU9_1998
   KEGG R00475

15. Glycolate:NAD+ oxidoreductase, EC 1.1.1.26, 1.1.1.29, 1.1.1.79
   H(+) + NADH(2-) + glyoxylate ⇌ glycolate + NAD(+)  (intracellular)
   Genes: MU9_1998
   KEGG R00717

16. glycolate:acceptor 2-oxidoreductase, EC 1.1.99.14
   AH2 + glyoxylate ⇌ glycolate + an oxidized electron acceptor  (intracellular)
   Genes: MU9_1998
   KEGG R00476

17. hydrogen-peroxide:hydrogen-peroxide oxidoreductase, EC 1.11.1.21, 1.11.1.6
   2 H2O + dioxygen ⇌ 2 hydrogen peroxide  (intracellular)
   Genes: MU9_2537
   KEGG R00009

18. 5,10-Methylenetetrahydrofolate:glycine hydroxymethyltransferase, EC 2.1.2.1
   (6R)-5,10-methylenetetrahydrofolate + H2O + glycine ⇌ L-serine + (6S)-5,6,7,8-tetrahydrofolate  (intracellular)
   Genes: MU9_1692 or MU9_3019
   KEGG R00945

19. L-Serine:glyoxylate aminotransferase, EC 2.6.1.45
   L-serine + glyoxylate ⇌ glycine + 3-hydroxypyruvate  (intracellular)
   Genes: MU9_1692
   KEGG R00588

20. 10-Formyltetrahydrofolate amidohydrolase, EC 3.5.1.10
   H2O + 10-formyltetrahydrofolate(2-) ⇌ H(+) + formate + (6S)-5,6,7,8-tetrahydrofolate  (intracellular)
   Genes: MU9_2323
   KEGG R00944

21. 4-hydroxy-2-oxoglutarate glyoxylate-lyase (pyruvate-forming), EC 4.1.1.3, 4.1.2.14, 4.1.3.16
   pyruvate + glyoxylate ⇌ 4-hydroxy-2-oxoglutarate(2-)  (intracellular)
   Genes: MU9_375 or MU9_718
   KEGG R00470

Subsystem: Glyoxylate and dicarboxylate metabolism